AGORA2 Escherichia coli DEC1C: Transport, periplasmatic (part 5 of 6)
Organism: Escherichia coli DEC1C
1137 reactions.

reaction | equation | compartment | EC | gene rule | PMID
MQN7tex: Menaquinone 7 diffusion extracellular to periplasm | Menaquinone 7 [extracellular space] <-> Menaquinone 7 [periplasm] | several | - | - | -
MRPHN_3GLCtex: Morphine 3-Glucuronide diffusion extracellular to periplasm | Morphine 3-Glucuronide [extracellular space] <-> Morphine 3-Glucuronide [periplasm] | several | - | - | -
MRPHN_3GLCt2pp: Glucuronate transport in via proton symport Morphine 3-Glucuronide, periplasmatic | H+ [periplasm] + Morphine 3-Glucuronide [periplasm] -> H+ [cytosol] + Morphine 3-Glucuronide [cytosol] | several | - | - | -
MRPHN_6GLCtex: Morphine 6-Glucuronide diffusion extracellular to periplasm | Morphine 6-Glucuronide [extracellular space] <-> Morphine 6-Glucuronide [periplasm] | several | - | - | -
MRPHN_6GLCt2pp: Glucuronate transport in via proton symport Morphine 6-Glucuronide, periplasmatic | H+ [periplasm] + Morphine 6-Glucuronide [periplasm] -> H+ [cytosol] + Morphine 6-Glucuronide [cytosol] | several | - | - | -
MRPHNtepp: beta-glucuronidase reaction product export Morphine, periplasmatic | Morphine [cytosol] -> Morphine [periplasm] | several | - | - | -
MRPHNtex: Morphine diffusion extracellular to periplasm | Morphine [extracellular space] <-> Morphine [periplasm] | several | - | - | -
MSO3tex: methanesulfonate diffusion extracellular to periplasm | methanesulfonate [extracellular space] <-> methanesulfonate [periplasm] | several | - | - | -
MSO3abcpp: methanesulfonate transport via ABC system (periplasm), periplasmatic | ATP [cytosol] + H2O [cytosol] + methanesulfonate [periplasm] -> ADP [cytosol] + H+ [cytosol] + methanesulfonate [cytosol] + phosphate [cytosol] | several | - | - | -
MTHFTepp: Transport of Thf, Extracellular , periplasmatic | 5-Methyltetrahydrofolate [cytosol] -> 5-Methyltetrahydrofolate [periplasm] | several | - | - | -
MTZ_GLCtex: Metronidazole Beta-D-Glucuronide diffusion extracellular to periplasm | Metronidazole Beta-D-Glucuronide [extracellular space] <-> Metronidazole Beta-D-Glucuronide [periplasm] | several | - | - | -
MTZ_GLCt2pp: Glucuronate transport in via proton symport Metronidazole Beta-D-Glucuronide, periplasmatic | H+ [periplasm] + Metronidazole Beta-D-Glucuronide [periplasm] -> H+ [cytosol] + Metronidazole Beta-D-Glucuronide [cytosol] | several | - | - | -
MTZtepp: beta-glucuronidase reaction product export Metronidazole, periplasmatic | Metronidazole [cytosol] -> Metronidazole [periplasm] | several | - | - | -
MTZtex: Metronidazole diffusion extracellular to periplasm | Metronidazole [extracellular space] <-> Metronidazole [periplasm] | several | - | - | -
NA1tex: Sodium diffusion extracellular to periplasm | Sodium [extracellular space] <-> Sodium [periplasm] | several | - | - | -
NACt2rpp: Nicotinic acid transport by proton symport reversible, periplasmatic | H+ [cytosol] + Nicotinate [cytosol] <-> H+ [periplasm] + Nicotinate [periplasm] | several | - | - | -
NACtex: Nicotinate diffusion extracellular to periplasm | Nicotinate [extracellular space] <-> Nicotinate [periplasm] | several | - | - | -
NAt3_1pp: Sodium Proton Antiporter (H:Na Is 1:1), periplasmatic | H+ [periplasm] + Sodium [cytosol] <-> H+ [cytosol] + Sodium [periplasm] | several | - | - | -
NCAMt2rpp: Nicotinamide transport by proton symport reversible, periplasmatic | H+ [cytosol] + Nicotinamide [cytosol] <-> H+ [periplasm] + Nicotinamide [periplasm] | several | - | - | -
NCAMtex: Nicotinamide diffusion extracellular to periplasm | Nicotinamide [extracellular space] <-> Nicotinamide [periplasm] | several | - | - | -
NH4tbpp: Transport of Ammonium ion, periplasmatic | Ammonium [periplasm] <-> Ammonium [cytosol] | several | - | - | -
NH4tex: Ammonium diffusion extracellular to periplasm | Ammonium [extracellular space] <-> Ammonium [periplasm] | several | - | - | -
NMNtex: NMN diffusion extracellular to periplasm | NMN [extracellular space] <-> NMN [periplasm] | several | - | - | -
NMNPpp: NMN permease, periplasmatic | NMN [periplasm] -> NMN [cytosol] | several | - | - | -
NO2tex: Nitrite diffusion extracellular to periplasm | Nitrite [extracellular space] <-> Nitrite [periplasm] | several | - | - | -
NO2t2pp: nitrite transport in via proton symport, irreversible, periplasmatic | H+ [periplasm] + Nitrite [periplasm] -> H+ [cytosol] + Nitrite [cytosol] | several | - | - | -
NO3t7pp: nitrate transport in via nitrite antiport, periplasmatic | Nitrite [cytosol] + Nitrate [periplasm] -> Nitrite [periplasm] + Nitrate [cytosol] | several | - | - | -
NO3tex: Nitrate diffusion extracellular to periplasm | Nitrate [extracellular space] <-> Nitrate [periplasm] | several | - | - | -
NO3abcpp: nitrate transport via ABC system, periplasmatic | ATP [cytosol] + H2O [cytosol] + Nitrate [periplasm] -> ADP [cytosol] + H+ [cytosol] + Nitrate [cytosol] + phosphate [cytosol] | several | 3.6.3.26 | - | -
NO3t2pp: nitrate transport in via proton symport, periplasmatic | H+ [periplasm] + Nitrate [periplasm] -> H+ [cytosol] + Nitrate [cytosol] | several | - | - | -
NSLDP_M5_GLCtex: Nisoldipine (M5) Glucuronide diffusion extracellular to periplasm | Nisoldipine (M5) Glucuronide [extracellular space] <-> Nisoldipine (M5) Glucuronide [periplasm] | several | - | - | -
NSLDP_M5_GLCt2pp: Glucuronate transport in via proton symport Nisoldipine (M5) Glucuronide, periplasmatic | H+ [periplasm] + Nisoldipine (M5) Glucuronide [periplasm] -> H+ [cytosol] + Nisoldipine (M5) Glucuronide [cytosol] | several | - | - | -
NSLDP_M5tepp: beta-glucuronidase reaction product export Nisoldipine (M5), periplasmatic | Nisoldipine (M5) [cytosol] -> Nisoldipine (M5) [periplasm] | several | - | - | -
NSLDP_M5tex: Nisoldipine (M5) diffusion extracellular to periplasm | Nisoldipine (M5) [extracellular space] <-> Nisoldipine (M5) [periplasm] | several | - | - | -
NVERP_GLCtex: Norverapamil Glucuronide diffusion extracellular to periplasm | Norverapamil Glucuronide [extracellular space] <-> Norverapamil Glucuronide [periplasm] | several | - | - | -
NVERP_GLCt2pp: Glucuronate transport in via proton symport Norverapamil Glucuronide, periplasmatic | H+ [periplasm] + Norverapamil Glucuronide [periplasm] -> H+ [cytosol] + Norverapamil Glucuronide [cytosol] | several | - | - | -
NVERPtex: Norverapamil diffusion extracellular to periplasm | Norverapamil [extracellular space] <-> Norverapamil [periplasm] | several | - | - | -
N_OH_PHTN_GLCtex: N-Hydroxylated Phenacetin Glucuronide diffusion extracellular to periplasm | N-Hydroxylated Phenacetin Glucuronide [extracellular space] <-> N-Hydroxylated Phenacetin Glucuronide [periplasm] | several | - | - | -
N_OH_PHTN_GLCt2pp: Glucuronate transport in via proton symport N-Hydroxylated Phenacetin Glucuronide, periplasmatic | N-Hydroxylated Phenacetin Glucuronide [periplasm] + H+ [periplasm] -> N-Hydroxylated Phenacetin Glucuronide [cytosol] + H+ [cytosol] | several | - | - | -
N_OH_PHTNtepp: beta-glucuronidase reaction product export N-Hydroxylated Phenacetin, periplasmatic | N-Hydroxylated Phenacetin [cytosol] -> N-Hydroxylated Phenacetin [periplasm] | several | - | - | -
N_OH_PHTNtex: N-Hydroxylated Phenacetin diffusion extracellular to periplasm | N-Hydroxylated Phenacetin [extracellular space] <-> N-Hydroxylated Phenacetin [periplasm] | several | - | - | -
O2t5ipp: O2 transport in via diffusion, periplasmatic | O2 [periplasm] -> O2 [cytosol] | several | - | - | -
O2tex: O2 diffusion extracellular to periplasm | O2 [extracellular space] <-> O2 [periplasm] | several | - | - | -
OCDCAtex: octadecanoate (n-C18:0) diffusion extracellular to periplasm | octadecanoate (n-C18:0) [extracellular space] <-> octadecanoate (n-C18:0) [periplasm] | several | - | - | -
OCDCAt2pp: Octadecanoate transport via proton symport, periplasmatic | H+ [periplasm] + octadecanoate (n-C18:0) [periplasm] -> H+ [cytosol] + octadecanoate (n-C18:0) [cytosol] | several | - | - | -
ODSM_EGLTMN_GLCtex: O-Desmethylepigalantamine Glucuronide diffusion extracellular to periplasm | O-Desmethylepigalantamine Glucuronide [extracellular space] <-> O-Desmethylepigalantamine Glucuronide [periplasm] | several | - | - | -
ODSM_EGLTMN_GLCt2pp: Glucuronate transport in via proton symport O-Desmethylepigalantamine Glucuronide, periplasmatic | H+ [periplasm] + O-Desmethylepigalantamine Glucuronide [periplasm] -> H+ [cytosol] + O-Desmethylepigalantamine Glucuronide [cytosol] | several | - | - | -
ODSM_EGLTMNtepp: beta-glucuronidase reaction product export O-Desmethylepigalantamine, periplasmatic | O-Desmethylepigalantamine [cytosol] -> O-Desmethylepigalantamine [periplasm] | several | - | - | -
ODSM_EGLTMNtex: O-Desmethylepigalantamine diffusion extracellular to periplasm | O-Desmethylepigalantamine [extracellular space] <-> O-Desmethylepigalantamine [periplasm] | several | - | - | -
ODSM_GLTMN_GLCtex: O-Desmethylgalantamine Glucuronide diffusion extracellular to periplasm | O-Desmethylgalantamine Glucuronide [extracellular space] <-> O-Desmethylgalantamine Glucuronide [periplasm] | several | - | - | -
ODSM_GLTMN_GLCt2pp: Glucuronate transport in via proton symport O-Desmethylgalantamine Glucuronide, periplasmatic | H+ [periplasm] + O-Desmethylgalantamine Glucuronide [periplasm] -> H+ [cytosol] + O-Desmethylgalantamine Glucuronide [cytosol] | several | - | - | -
ODSM_GLTMNtepp: beta-glucuronidase reaction product export O-Desmethylgalantamine, periplasmatic | O-Desmethylgalantamine [cytosol] -> O-Desmethylgalantamine [periplasm] | several | - | - | -
ODSM_GLTMNtex: O-Desmethylgalantamine diffusion extracellular to periplasm | O-Desmethylgalantamine [extracellular space] <-> O-Desmethylgalantamine [periplasm] | several | - | - | -
OH_ETR_GLCtex: Etravarine Monohydroxylated Glucuronide (M7) diffusion extracellular to periplasm | Etravarine Monohydroxylated Glucuronide (M7) [extracellular space] <-> Etravarine Monohydroxylated Glucuronide (M7) [periplasm] | several | - | - | -
OH_ETR_GLCt2pp: Glucuronate transport in via proton symport Etravarine Monohydroxylated Glucuronide (M7), periplasmatic | H+ [periplasm] + Etravarine Monohydroxylated Glucuronide (M7) [periplasm] -> H+ [cytosol] + Etravarine Monohydroxylated Glucuronide (M7) [cytosol] | several | - | - | -
OH_ETRtepp: beta-glucuronidase reaction product export Etravarine Monohydroxylated (M1  M2  M3), periplasmatic | Etravarine Monohydroxylated (M1, M2, M3) [cytosol] -> Etravarine Monohydroxylated (M1, M2, M3) [periplasm] | several | - | - | -
OH_ETRtex: Etravarine Monohydroxylated (M1, M2, M3) diffusion extracellular to periplasm | Etravarine Monohydroxylated (M1, M2, M3) [extracellular space] <-> Etravarine Monohydroxylated (M1, M2, M3) [periplasm] | several | - | - | -
OH_PBL_GLCtex: Phenobarbital O-Glucuronide diffusion extracellular to periplasm | Phenobarbital O-Glucuronide [extracellular space] <-> Phenobarbital O-Glucuronide [periplasm] | several | - | - | -
OH_PBL_GLCt2pp: Glucuronate transport in via proton symport Phenobarbital O-Glucuronide, periplasmatic | H+ [periplasm] + Phenobarbital O-Glucuronide [periplasm] -> H+ [cytosol] + Phenobarbital O-Glucuronide [cytosol] | several | - | - | -
OH_PBLtepp: beta-glucuronidase reaction product export P-Hydroxyphenobarbital, periplasmatic | P-Hydroxyphenobarbital [cytosol] -> P-Hydroxyphenobarbital [periplasm] | several | - | - | -
OH_PBLtex: P-Hydroxyphenobarbital diffusion extracellular to periplasm | P-Hydroxyphenobarbital [extracellular space] <-> P-Hydroxyphenobarbital [periplasm] | several | - | - | -
OXAtepp: Oxalate secretion by diffusion, periplasmatic | oxalate(2-) [cytosol] -> oxalate(2-) [periplasm] | several | - | - | -
OXAtex: oxalate(2-) diffusion extracellular to periplasm | oxalate(2-) [extracellular space] <-> oxalate(2-) [periplasm] | several | - | - | -
PACtex: phenylacetate diffusion extracellular to periplasm | phenylacetate [extracellular space] <-> phenylacetate [periplasm] | several | - | - | -
PACt2rpp: phenylacetate transport in via proton symporter, periplasmatic | H+ [periplasm] + phenylacetate [periplasm] <-> H+ [cytosol] + phenylacetate [cytosol] | several | - | - | -
PBtex: Lead diffusion extracellular to periplasm | Lead [extracellular space] <-> Lead [periplasm] | several | - | - | -
PBtpp: Lead (Pb+2) ABC transporter, periplasmatic | ATP [cytosol] + H2O [cytosol] + Lead [cytosol] -> ADP [cytosol] + H+ [cytosol] + Lead [periplasm] + phosphate [cytosol] | several | - | - | -
PCRESOLtex: p-Cresol diffusion extracellular to periplasm | p-Cresol [extracellular space] <-> p-Cresol [periplasm] | several | - | - | -
PCRESOLt2rpp: p-cresol transport via proton symport, periplasmatic | H+ [periplasm] + p-Cresol [periplasm] <-> H+ [cytosol] + p-Cresol [cytosol] | several | - | - | -
PHEMEtex: Protoheme diffusion extracellular to periplasm | Protoheme [extracellular space] <-> Protoheme [periplasm] | several | - | - | -
HEMEtipp: Heme transport via ABC system, periplasmatic | ATP [cytosol] + H2O [cytosol] + Protoheme [periplasm] -> ADP [cytosol] + H+ [cytosol] + Protoheme [cytosol] + phosphate [cytosol] | several | - | - | -
PHE_Ltex: L-phenylalanine diffusion extracellular to periplasm | L-phenylalanine [extracellular space] <-> L-phenylalanine [periplasm] | several | - | - | -
PHEt2pp: L-phenylalanine transport via proton symport, periplasmatic | H+ [periplasm] + L-phenylalanine [periplasm] -> H+ [cytosol] + L-phenylalanine [cytosol] | several | - | - | -
PHEtecpp: Transport of L-Phenylalanine  via Diffusion, periplasmatic | L-phenylalanine [periplasm] <-> L-phenylalanine [cytosol] | several | - | - | -
PHPPA_GLCtex: 3-(3-Hydroxyphenyl)Propionate Glucuronide diffusion extracellular to periplasm | 3-(3-Hydroxyphenyl)Propionate Glucuronide [extracellular space] <-> 3-(3-Hydroxyphenyl)Propionate Glucuronide [periplasm] | several | - | - | -
PHPPA_GLCt2pp: Glucuronate transport in via proton symport 3-(3-Hydroxyphenyl)Propionate Glucuronide, periplasmatic | H+ [periplasm] + 3-(3-Hydroxyphenyl)Propionate Glucuronide [periplasm] -> H+ [cytosol] + 3-(3-Hydroxyphenyl)Propionate Glucuronide [cytosol] | several | - | - | -
PHPPAtepp: beta-glucuronidase reaction product export 3-(3-hydroxyphenyl)propionate, periplasmatic | p-hydroxyphenylpropionic acid [cytosol] -> p-hydroxyphenylpropionic acid [periplasm] | several | - | - | -
PHPPAtex: p-hydroxyphenylpropionic acid diffusion extracellular to periplasm | p-hydroxyphenylpropionic acid [extracellular space] <-> p-hydroxyphenylpropionic acid [periplasm] | several | - | - | -
PHTN_GLCtex: Phenacetin Glucuronide diffusion extracellular to periplasm | Phenacetin Glucuronide [extracellular space] <-> Phenacetin Glucuronide [periplasm] | several | - | - | -
PHTN_GLCt2pp: Glucuronate transport in via proton symport Phenacetin Glucuronide, periplasmatic | H+ [periplasm] + Phenacetin Glucuronide [periplasm] -> H+ [cytosol] + Phenacetin Glucuronide [cytosol] | several | - | - | -
PIMEtex: Pimelate diffusion extracellular to periplasm | Pimelate [extracellular space] <-> Pimelate [periplasm] | several | - | - | -
PIMEtrpp: pimelate transport via diffusion, reversible, periplasmatic | Pimelate [periplasm] <-> Pimelate [cytosol] | several | - | - | -
PIabcpp: phosphate transport via ABC system, periplasmatic | ATP [cytosol] + H2O [cytosol] + phosphate [periplasm] -> ADP [cytosol] + H+ [cytosol] + 2 phosphate [cytosol] | several | - | - | -
PIt6bipp: PIt6b irreversible, periplasmatic | H+ [periplasm] + phosphate [periplasm] -> H+ [cytosol] + phosphate [cytosol] | several | - | - | -
PIt7irpp: PIt7ir, periplasmatic | 3 Sodium [periplasm] + phosphate [periplasm] -> 3 Sodium [cytosol] + phosphate [cytosol] | several | - | - | -
PItex: hydrogenphosphate diffusion extracellular to periplasm | phosphate [extracellular space] <-> phosphate [periplasm] | several | - | - | -
PNTO_Rtex: (R)-Pantothenate diffusion extracellular to periplasm | (R)-Pantothenate [extracellular space] <-> (R)-Pantothenate [periplasm] | several | - | - | -
PNTOt4pp: Pantothenate sodium symporter, periplasmatic | Sodium [periplasm] + (R)-Pantothenate [periplasm] -> Sodium [cytosol] + (R)-Pantothenate [cytosol] | several | - | - | -
PPAt2rpp: Propionate transport via proton symport reversible, periplasmatic | H+ [cytosol] + Propionate [cytosol] <-> H+ [periplasm] + Propionate [periplasm] | several | - | - | -
PPAtex: propionate diffusion extracellular to periplasm | Propionate [extracellular space] <-> Propionate [periplasm] | several | - | - | -
PPItepp: Diphosphate exporter, periplasmatic | Diphosphate [cytosol] -> Diphosphate [periplasm] | several | - | - | -
PPItex: Diphosphate diffusion extracellular to periplasm | Diphosphate [extracellular space] <-> Diphosphate [periplasm] | several | - | - | -
PPPNtex: Phenylpropanoate diffusion extracellular to periplasm | Phenylpropanoate [extracellular space] <-> Phenylpropanoate [periplasm] | several | - | - | -
PPPNt2rpp: 3-phenylpropionate transport via proton symport, reversible, periplasmatic | H+ [periplasm] + Phenylpropanoate [periplasm] <-> H+ [cytosol] + Phenylpropanoate [cytosol] | several | - | - | -
PROB_GLCtex: Probenecid Acyl Beta-D-Glucuronide diffusion extracellular to periplasm | Probenecid Acyl Beta-D-Glucuronide [extracellular space] <-> Probenecid Acyl Beta-D-Glucuronide [periplasm] | several | - | - | -
PROB_GLCt2pp: Glucuronate transport in via proton symport Probenecid Acyl Beta-D-Glucuronide, periplasmatic | H+ [periplasm] + Probenecid Acyl Beta-D-Glucuronide [periplasm] -> H+ [cytosol] + Probenecid Acyl Beta-D-Glucuronide [cytosol] | several | - | - | -
PROBtepp: beta-glucuronidase reaction product export Probenecid, periplasmatic | Probenecid [cytosol] -> Probenecid [periplasm] | several | - | - | -
PROBtex: Probenecid diffusion extracellular to periplasm | Probenecid [extracellular space] <-> Probenecid [periplasm] | several | - | - | -
PRONT_GLCtex: Prontosil Glucuronide diffusion extracellular to periplasm | Prontosil Glucuronide [extracellular space] <-> Prontosil Glucuronide [periplasm] | several | - | - | -
PRONT_GLCt2pp: Glucuronate transport in via proton symport Prontosil Glucuronide, periplasmatic | H+ [periplasm] + Prontosil Glucuronide [periplasm] -> H+ [cytosol] + Prontosil Glucuronide [cytosol] | several | - | - | -
PRONTtepp: beta-glucuronidase reaction product export Prontosil, periplasmatic | Prontosil [cytosol] -> Prontosil [periplasm] | several | - | - | -
PRONTtex: Prontosil diffusion extracellular to periplasm | Prontosil [extracellular space] <-> Prontosil [periplasm] | several | - | - | -
PROPL_GLCtex: Propranolol Glucuronide diffusion extracellular to periplasm | Propranolol Glucuronide [extracellular space] <-> Propranolol Glucuronide [periplasm] | several | - | - | -
PROPL_GLCt2pp: Glucuronate transport in via proton symport Propranolol Glucuronide, periplasmatic | H+ [periplasm] + Propranolol Glucuronide [periplasm] -> H+ [cytosol] + Propranolol Glucuronide [cytosol] | several | - | - | -
PROPLtepp: beta-glucuronidase reaction product export Propranolol, periplasmatic | Propranolol [cytosol] -> Propranolol [periplasm] | several | - | - | -
PROPLtex: Propranolol diffusion extracellular to periplasm | Propranolol [extracellular space] <-> Propranolol [periplasm] | several | - | - | -
PRO_Ltex: L-proline diffusion extracellular to periplasm | L-proline [extracellular space] <-> L-proline [periplasm] | several | - | - | -
PROPAT4tepp: Transport of Proline via Pat4, periplasmatic | L-proline [periplasm] <-> L-proline [cytosol] | several | - | - | -
PROabcpp: L-proline transport via ABC system, periplasmatic | ATP [cytosol] + H2O [cytosol] + L-proline [periplasm] -> ADP [cytosol] + H+ [cytosol] + phosphate [cytosol] + L-proline [cytosol] | several | - | - | -
PROt2pp: L proline transport in via proton symport, periplasmatic | H+ [periplasm] + L-proline [periplasm] -> H+ [cytosol] + L-proline [cytosol] | several | - | - | -
PROt4pp: Na+/Proline-L Symporter, periplasmatic | Sodium [periplasm] + L-proline [periplasm] -> Sodium [cytosol] + L-proline [cytosol] | several | - | - | -
PRX_MII_GLCtex: Paroxetine Mii Glucuronide diffusion extracellular to periplasm | Paroxetine Mii Glucuronide [extracellular space] <-> Paroxetine Mii Glucuronide [periplasm] | several | - | - | -
PRX_MII_GLCt2pp: Glucuronate transport in via proton symport Paroxetine Mii Glucuronide, periplasmatic | H+ [periplasm] + Paroxetine Mii Glucuronide [periplasm] -> H+ [cytosol] + Paroxetine Mii Glucuronide [cytosol] | several | - | - | -
PRX_MIItepp: beta-glucuronidase reaction product export Paroxetine Mii, periplasmatic | Paroxetine Mii [cytosol] -> Paroxetine Mii [periplasm] | several | - | - | -
PRX_MIItex: Paroxetine Mii diffusion extracellular to periplasm | Paroxetine Mii [extracellular space] <-> Paroxetine Mii [periplasm] | several | - | - | -
PRX_MI_GLCtex: Paroxetine Mi Glucuronide diffusion extracellular to periplasm | Paroxetine Mi Glucuronide [extracellular space] <-> Paroxetine Mi Glucuronide [periplasm] | several | - | - | -
PRX_MI_GLCt2pp: Glucuronate transport in via proton symport Paroxetine Mi Glucuronide, periplasmatic | H+ [periplasm] + Paroxetine Mi Glucuronide [periplasm] -> H+ [cytosol] + Paroxetine Mi Glucuronide [cytosol] | several | - | - | -
PRX_MItepp: beta-glucuronidase reaction product export Paroxetine Mi, periplasmatic | Paroxetine Mi [cytosol] -> Paroxetine Mi [periplasm] | several | - | - | -
PRX_MItex: Paroxetine Mi diffusion extracellular to periplasm | Paroxetine Mi [extracellular space] <-> Paroxetine Mi [periplasm] | several | - | - | -
PTVSTGLUCtex: pitavastatin-glucuronide diffusion extracellular to periplasm | pitavastatin-glucuronide [extracellular space] <-> pitavastatin-glucuronide [periplasm] | several | - | - | -
PTVSTGLUCt2pp: Glucuronate transport in via proton symport pitavastatin-glucuronide, periplasmatic | H+ [periplasm] + pitavastatin-glucuronide [periplasm] -> H+ [cytosol] + pitavastatin-glucuronide [cytosol] | several | - | - | -
PTVSTtepp: beta-glucuronidase reaction product export pitavastatin, periplasmatic | pitavastatin [cytosol] -> pitavastatin [periplasm] | several | - | - | -
PTVSTtex: pitavastatin diffusion extracellular to periplasm | pitavastatin [extracellular space] <-> pitavastatin [periplasm] | several | - | - | -
PVSGLUCtex: pravastatin glucuronide diffusion extracellular to periplasm | pravastatin glucuronide [extracellular space] <-> pravastatin glucuronide [periplasm] | several | - | - | -
PVSGLUCt2pp: Glucuronate transport in via proton symport pravastatin glucuronide, periplasmatic | H+ [periplasm] + pravastatin glucuronide [periplasm] -> H+ [cytosol] + pravastatin glucuronide [cytosol] | several | - | - | -
PVStepp: beta-glucuronidase reaction product export pravastatin, periplasmatic | pravastatin [cytosol] -> pravastatin [periplasm] | several | - | - | -
PVStex: pravastatin diffusion extracellular to periplasm | pravastatin [extracellular space] <-> pravastatin [periplasm] | several | - | - | -
PYDAMtex: Pyridoxamine diffusion extracellular to periplasm | Pyridoxamine [extracellular space] <-> Pyridoxamine [periplasm] | several | - | - | -
PYDAMabcpp: Pyridoxamine transport via ECF transporter, periplasmatic | ATP [cytosol] + H2O [cytosol] + Pyridoxamine [periplasm] -> ADP [cytosol] + H+ [cytosol] + phosphate [cytosol] + Pyridoxamine [cytosol] | several | - | - | -
PYDXNtex: Pyridoxine diffusion extracellular to periplasm | Pyridoxine [extracellular space] <-> Pyridoxine [periplasm] | several | - | - | -
PYDXNabcpp: Pyridoxine transport via ECF transporter, periplasmatic | ATP [cytosol] + H2O [cytosol] + Pyridoxine [periplasm] -> ADP [cytosol] + H+ [cytosol] + phosphate [cytosol] + Pyridoxine [cytosol] | several | - | - | -
PYDXtex: Pyridoxal diffusion extracellular to periplasm | Pyridoxal [extracellular space] <-> Pyridoxal [periplasm] | several | - | - | -
PYDXabcpp: Pyridoxal transport via ECF transporter, periplasmatic | ATP [cytosol] + H2O [cytosol] + Pyridoxal [periplasm] -> ADP [cytosol] + H+ [cytosol] + phosphate [cytosol] + Pyridoxal [cytosol] | several | - | - | -
R406_GLCtex: Lactam N-Glucuronide Of R406 diffusion extracellular to periplasm | Lactam N-Glucuronide Of R406 [extracellular space] <-> Lactam N-Glucuronide Of R406 [periplasm] | several | - | - | -
R406_GLCt2pp: Glucuronate transport in via proton symport Lactam N-Glucuronide Of R406, periplasmatic | H+ [periplasm] + Lactam N-Glucuronide Of R406 [periplasm] -> H+ [cytosol] + Lactam N-Glucuronide Of R406 [cytosol] | several | - | - | -
R406tepp: beta-glucuronidase reaction product export R406, periplasmatic | R406 [cytosol] -> R406 [periplasm] | several | - | - | -
R406tex: R406 diffusion extracellular to periplasm | R406 [extracellular space] <-> R406 [periplasm] | several | - | - | -
R529_GLCtex: Glucuronide R529 diffusion extracellular to periplasm | Glucuronide R529 [extracellular space] <-> Glucuronide R529 [periplasm] | several | - | - | -
R529_GLCt2pp: Glucuronate transport in via proton symport Glucuronide R529, periplasmatic | H+ [periplasm] + Glucuronide R529 [periplasm] -> H+ [cytosol] + Glucuronide R529 [cytosol] | several | - | - | -
R529tepp: beta-glucuronidase reaction product export R529, periplasmatic | R529 [cytosol] -> R529 [periplasm] | several | - | - | -
R529tex: R529 diffusion extracellular to periplasm | R529 [extracellular space] <-> R529 [periplasm] | several | - | - | -
R788tex: R788 (Fostamatinib) diffusion extracellular to periplasm | R788 (Fostamatinib) [extracellular space] <-> R788 (Fostamatinib) [periplasm] | several | - | - | -
REGFNB_GLCtex: regorafenib-N-?î?Ö-glucuronide diffusion extracellular to periplasm | regorafenib-N-ß-glucuronide [extracellular space] <-> regorafenib-N-ß-glucuronide [periplasm] | several | - | - | -
REGFNB_GLCt2pp: Glucuronate transport in via proton symport regorafenib-glucuronide, periplasmatic | H+ [periplasm] + regorafenib-N-ß-glucuronide [periplasm] -> H+ [cytosol] + regorafenib-N-ß-glucuronide [cytosol] | several | - | - | -
REGFNBtepp: beta-glucuronidase reaction product export regorafenib, periplasmatic | Regorafenib [cytosol] -> Regorafenib [periplasm] | several | - | - | -
REGFNBtex: Regorafenib diffusion extracellular to periplasm | Regorafenib [extracellular space] <-> Regorafenib [periplasm] | several | - | - | -
REP_GLCtex: Repaglinide Acyl-Beta-D-Glucuronide diffusion extracellular to periplasm | Repaglinide Acyl-Beta-D-Glucuronide [extracellular space] <-> Repaglinide Acyl-Beta-D-Glucuronide [periplasm] | several | - | - | -
REP_GLCt2pp: Glucuronate transport in via proton symport Repaglinide Acyl-Beta-D-Glucuronide, periplasmatic | H+ [periplasm] + Repaglinide Acyl-Beta-D-Glucuronide [periplasm] -> H+ [cytosol] + Repaglinide Acyl-Beta-D-Glucuronide [cytosol] | several | - | - | -
REPtepp: beta-glucuronidase reaction product export Repaglinide, periplasmatic | Repaglinide [cytosol] -> Repaglinide [periplasm] | several | - | - | -
REPtex: Repaglinide diffusion extracellular to periplasm | Repaglinide [extracellular space] <-> Repaglinide [periplasm] | several | - | - | -
RIBFLVtex: Riboflavin diffusion extracellular to periplasm | Riboflavin [extracellular space] <-> Riboflavin [periplasm] | several | - | - | -
RIBFLVt2rpp: riboflavin transport in via proton symport reversible, periplasmatic | H+ [periplasm] + Riboflavin [periplasm] <-> H+ [cytosol] + Riboflavin [cytosol] | several | - | - | -
RIB_Dtex: D-ribose diffusion extracellular to periplasm | D-ribose [extracellular space] <-> D-ribose [periplasm] | several | - | - | -
RIBabcpp: D-ribose transport via ABC system, periplasmatic | ATP [cytosol] + H2O [cytosol] + D-ribose [periplasm] -> ADP [cytosol] + H+ [cytosol] + phosphate [cytosol] + D-ribose [cytosol] | several | 3.6.3.17 | - | -
RIBABCtepp: D-ribose transport out via ABC system, periplasmatic | ATP [cytosol] + H2O [cytosol] + D-ribose [cytosol] -> ADP [cytosol] + H+ [cytosol] + phosphate [cytosol] + D-ribose [periplasm] | several | - | - | -
RMNtex: L-Rhamnose diffusion extracellular to periplasm | L-Rhamnose [extracellular space] <-> L-Rhamnose [periplasm] | several | - | - | -
RMNt2pp: L-rhamnose transport via proton symport, periplasmatic | H+ [periplasm] + L-Rhamnose [periplasm] <-> H+ [cytosol] + L-Rhamnose [cytosol] | several | - | - | -
RPN_104557_CB_GLCtex: SKF 104557 Carbamyl Glucuronide diffusion extracellular to periplasm | SKF 104557 Carbamyl Glucuronide [extracellular space] <-> SKF 104557 Carbamyl Glucuronide [periplasm] | several | - | - | -
RPN_104557_CB_GLCt2pp: Glucuronate transport in via proton symport SKF 104557 Carbamyl Glucuronide, periplasmatic | H+ [periplasm] + SKF 104557 Carbamyl Glucuronide [periplasm] -> H+ [cytosol] + SKF 104557 Carbamyl Glucuronide [cytosol] | several | - | - | -
RPN_104557tepp: beta-glucuronidase reaction product export SKF 104557  (N-Despropyl Ropinirole), periplasmatic | SKF 104557 (N-Despropyl Ropinirole) [cytosol] -> SKF 104557 (N-Despropyl Ropinirole) [periplasm] | several | - | - | -
RPN_104557tex: SKF 104557  (N-Despropyl Ropinirole) diffusion extracellular to periplasm | SKF 104557 (N-Despropyl Ropinirole) [extracellular space] <-> SKF 104557 (N-Despropyl Ropinirole) [periplasm] | several | - | - | -
RPN_96990_GLCtex: SKF 96990 Glucuronide diffusion extracellular to periplasm | SKF 96990 Glucuronide [extracellular space] <-> SKF 96990 Glucuronide [periplasm] | several | - | - | -
RPN_96990_GLCt2pp: Glucuronate transport in via proton symport SKF 96990 Glucuronide, periplasmatic | H+ [periplasm] + SKF 96990 Glucuronide [periplasm] -> H+ [cytosol] + SKF 96990 Glucuronide [cytosol] | several | - | - | -
RPN_96990tepp: beta-glucuronidase reaction product export SKF 96990, periplasmatic | SKF 96990 [cytosol] -> SKF 96990 [periplasm] | several | - | - | -
RPN_96990tex: SKF 96990 diffusion extracellular to periplasm | SKF 96990 [extracellular space] <-> SKF 96990 [periplasm] | several | - | - | -
RPN_OH_GLCtex: SKF 89124 Glucuronide diffusion extracellular to periplasm | SKF 89124 Glucuronide [extracellular space] <-> SKF 89124 Glucuronide [periplasm] | several | - | - | -
RPN_OH_GLCt2pp: Glucuronate transport in via proton symport SKF 89124 Glucuronide, periplasmatic | H+ [periplasm] + SKF 89124 Glucuronide [periplasm] -> H+ [cytosol] + SKF 89124 Glucuronide [cytosol] | several | - | - | -
RPN_OHtepp: beta-glucuronidase reaction product export Hydroxy Ropinirole, periplasmatic | Hydroxy Ropinirole [cytosol] -> Hydroxy Ropinirole [periplasm] | several | - | - | -
RPN_OHtex: Hydroxy Ropinirole diffusion extracellular to periplasm | Hydroxy Ropinirole [extracellular space] <-> Hydroxy Ropinirole [periplasm] | several | - | - | -
RSVGLUCtex: rosuvastatin-glucuronide diffusion extracellular to periplasm | rosuvastatin-glucuronide [extracellular space] <-> rosuvastatin-glucuronide [periplasm] | several | - | - | -
RSVGLUCt2pp: Glucuronate transport in via proton symport rosuvastatin-glucuronide, periplasmatic | H+ [periplasm] + rosuvastatin-glucuronide [periplasm] -> H+ [cytosol] + rosuvastatin-glucuronide [cytosol] | several | - | - | -
RSVtepp: beta-glucuronidase reaction product export rosuvastatin, periplasmatic | rosuvastatin [cytosol] -> rosuvastatin [periplasm] | several | - | - | -
RSVtex: rosuvastatin diffusion extracellular to periplasm | rosuvastatin [extracellular space] <-> rosuvastatin [periplasm] | several | - | - | -
R_6OH_WARF_GLCtex: R-6-Hydroxywarfarin Glucuronate diffusion extracellular to periplasm | R-6-Hydroxywarfarin Glucuronate [extracellular space] <-> R-6-Hydroxywarfarin Glucuronate [periplasm] | several | - | - | -
R_6OH_WARF_GLCt2pp: Glucuronate transport in via proton symport R-6-Hydroxywarfarin Glucuronate, periplasmatic | R-6-Hydroxywarfarin Glucuronate [periplasm] + H+ [periplasm] -> R-6-Hydroxywarfarin Glucuronate [cytosol] + H+ [cytosol] | several | - | - | -
R_6OH_WARFtepp: beta-glucuronidase reaction product export R-6-Hydroxywarfarin, periplasmatic | R-6-Hydroxywarfarin [cytosol] -> R-6-Hydroxywarfarin [periplasm] | several | - | - | -
R_6OH_WARFtex: R-6-Hydroxywarfarin diffusion extracellular to periplasm | R-6-Hydroxywarfarin [extracellular space] <-> R-6-Hydroxywarfarin [periplasm] | several | - | - | -
R_7OH_WARF_GLCtex: R-7-Hydroxy Warfarin Glucuronate diffusion extracellular to periplasm | R-7-Hydroxy Warfarin Glucuronate [extracellular space] <-> R-7-Hydroxy Warfarin Glucuronate [periplasm] | several | - | - | -
R_7OH_WARF_GLCt2pp: Glucuronate transport in via proton symport R-7-Hydroxy Warfarin Glucuronate, periplasmatic | R-7-Hydroxy Warfarin Glucuronate [periplasm] + H+ [periplasm] -> R-7-Hydroxy Warfarin Glucuronate [cytosol] + H+ [cytosol] | several | - | - | -
R_7OH_WARFtepp: beta-glucuronidase reaction product export R-7-Hydroxywarfarin, periplasmatic | R-7-Hydroxywarfarin [cytosol] -> R-7-Hydroxywarfarin [periplasm] | several | - | - | -
R_7OH_WARFtex: R-7-Hydroxywarfarin diffusion extracellular to periplasm | R-7-Hydroxywarfarin [extracellular space] <-> R-7-Hydroxywarfarin [periplasm] | several | - | - | -
R_8OH_WARF_GLCtex: R-8-Hydroxywarfarin Glucuronate diffusion extracellular to periplasm | R-8-Hydroxywarfarin Glucuronate [extracellular space] <-> R-8-Hydroxywarfarin Glucuronate [periplasm] | several | - | - | -
R_8OH_WARF_GLCt2pp: Glucuronate transport in via proton symport R-8-Hydroxywarfarin Glucuronate, periplasmatic | R-8-Hydroxywarfarin Glucuronate [periplasm] + H+ [periplasm] -> R-8-Hydroxywarfarin Glucuronate [cytosol] + H+ [cytosol] | several | - | - | -
R_8OH_WARFtepp: beta-glucuronidase reaction product export R-8-Hydroxywarfarin, periplasmatic | R-8-Hydroxywarfarin [cytosol] -> R-8-Hydroxywarfarin [periplasm] | several | - | - | -
R_8OH_WARFtex: R-8-Hydroxywarfarin diffusion extracellular to periplasm | R-8-Hydroxywarfarin [extracellular space] <-> R-8-Hydroxywarfarin [periplasm] | several | - | - | -
SALCNtex: Salicin diffusion extracellular to periplasm | Salicin [extracellular space] <-> Salicin [periplasm] | several | - | - | -
SALCptspp: salicin transport via PEP:Pyr PTS, periplasmatic | Phosphoenolpyruvate [cytosol] + Salicin [periplasm] -> Pyruvate [cytosol] + Salicin 6-phosphate [cytosol] | several | - | - | -
SBT_Dtex: D-glucitol diffusion extracellular to periplasm | D-glucitol [extracellular space] <-> D-glucitol [periplasm] | several | - | - | -
SBTptspp: D sorbitol transport via PEPPyr PTS, periplasmatic | Phosphoenolpyruvate [cytosol] + D-glucitol [periplasm] -> Pyruvate [cytosol] + D-Sorbitol 6-phosphate [cytosol] | several | - | - | -
SB_611855tepp: beta-glucuronidase reaction product export Sb-611855 (Intermediate Of M3), periplasmatic | Sb-611855 (Intermediate Of M3) [cytosol] -> Sb-611855 (Intermediate Of M3) [periplasm] | several | - | - | -
SB_611855tex: Sb-611855 (Intermediate Of M3) diffusion extracellular to periplasm | Sb-611855 (Intermediate Of M3) [extracellular space] <-> Sb-611855 (Intermediate Of M3) [periplasm] | several | - | - | -
SB_Ytepp: beta-glucuronidase reaction product export Sb_Y (Intermediate Of M4), periplasmatic | Sb_Y (Intermediate Of M4) [cytosol] -> Sb_Y (Intermediate Of M4) [periplasm] | several | - | - | -
SB_Ytex: Sb_Y (Intermediate Of M4) diffusion extracellular to periplasm | Sb_Y (Intermediate Of M4) [extracellular space] <-> Sb_Y (Intermediate Of M4) [periplasm] | several | - | - | -
SCH_488128tex: SCH 488128 diffusion extracellular to periplasm | SCH 488128 [extracellular space] <-> SCH 488128 [periplasm] | several | - | - | -
SCH_488128t2pp: Glucuronate transport in via proton symport SCH 488128, periplasmatic | H+ [periplasm] + SCH 488128 [periplasm] -> H+ [cytosol] + SCH 488128 [cytosol] | several | - | - | -
SCH_57871_GLCtex: SCH 57871 Glucuronide diffusion extracellular to periplasm | SCH 57871 Glucuronide [extracellular space] <-> SCH 57871 Glucuronide [periplasm] | several | - | - | -
SCH_57871_GLCt2pp: Glucuronate transport in via proton symport SCH 57871 Glucuronide, periplasmatic | H+ [periplasm] + SCH 57871 Glucuronide [periplasm] -> H+ [cytosol] + SCH 57871 Glucuronide [cytosol] | several | - | - | -
SCH_57871tepp: beta-glucuronidase reaction product export SCH 57871, periplasmatic | SCH 57871 [cytosol] -> SCH 57871 [periplasm] | several | - | - | -
SCH_57871tex: SCH 57871 diffusion extracellular to periplasm | SCH 57871 [extracellular space] <-> SCH 57871 [periplasm] | several | - | - | -